Genome-scale model of Yarrowia lipolytica W29 (yhong075-sketch/iyali26_gem): Fatty acid biosynthesis
Organism: Yarrowia lipolytica
18 reactions and 9 genes.

reaction | equation | compartment | EC | gene rule | PMID
R87: acetyl-Coa carboxylase | ATP + acetyl-CoA + bicarbonate + H+_p+1 → phosphate + ADP + malonyl-CoA | mitochondria | 6.4.1.2 | YALI1_C15991g [YALI1C15991g] | -
R539: malonyl-CoA-ACP transacylase | ACP1 + malonyl-CoA ⇌ CoA + carboxyacetyl-ACP | mitochondria | 2.3.1.39 | YALI1_E22262g [YALI1E22262g] | -
R1394: B-ketoacyl-ACP synthase (acetoacetyl-ACP) | H+_p+1 + acetyl-ACP + carboxyacetyl-ACP → CO2 + ACP1 + acetoacetyl-ACP | mitochondria | - | YALI1_F38317g [YALI1F38317g] and YALI1_D18037g [YALI1D18037g] | -
R1397: 3-oxoacyl-ACP reductase (3-hydroxybutanoyl-ACP) | H+_p+1 + NADPH + acetoacetyl-ACP → NADP(+)_C21H28N7O17P3 + 3-hydroxybutanoyl-ACP | mitochondria | - | YALI1_F37498g [YALI1F37498g] | -
R1400: 3-hydroxyacyl-thioester dehydratase (trans-but-2-enoyl-ACP) | 3-hydroxybutanoyl-ACP ⇌ H2O + trans-but-2-enoyl-ACP | mitochondria | - | COBRAProtein75 [YALI1A20089g] | -
R1403: enoyl-ACP reductase (butanoyl-ACP) | H+_p+1 + NADPH + trans-but-2-enoyl-ACP → NADP(+)_C21H28N7O17P3 + butanoyl-ACP | mitochondria | 1.3.1.104 | COBRAProtein76 [YALI1C26939g] | -
R1395: B-ketoacyl-ACP synthase (3-oxo-hexanoyl-ACP) | H+_p+1 + carboxyacetyl-ACP + butanoyl-ACP → CO2 + ACP1 + 3-oxo-hexanoyl-ACP | mitochondria | - | YALI1_F38317g [YALI1F38317g] and YALI1_D18037g [YALI1D18037g] | -
R1398: 3-oxoacyl-ACP reductase (3-hydroxyhexanoyl-ACP) | H+_p+1 + NADPH + 3-oxo-hexanoyl-ACP → NADP(+)_C21H28N7O17P3 + 3-hydroxyhexanoyl-ACP | mitochondria | - | YALI1_F37498g [YALI1F37498g] | -
R1401: 3-hydroxyacyl-thioester dehydratase (trans-hex-2-enoyl-ACP) | 3-hydroxyhexanoyl-ACP ⇌ H2O + trans-hex-2-enoyl-ACP | mitochondria | - | COBRAProtein75 [YALI1A20089g] | -
R1404: enoyl-ACP reductase (hexanoyl-ACP) | H+_p+1 + NADPH + trans-hex-2-enoyl-ACP → NADP(+)_C21H28N7O17P3 + hexanoyl-ACP | mitochondria | 1.3.1.104 | COBRAProtein76 [YALI1C26939g] | -
R1396: B-ketoacyl-ACP synthase (3-oxo-octanoyl-ACP) | H+_p+1 + carboxyacetyl-ACP + hexanoyl-ACP → CO2 + ACP1 + 3-oxo-octanoyl-ACP | mitochondria | - | YALI1_F38317g [YALI1F38317g] and YALI1_D18037g [YALI1D18037g] | -
R1399: 3-oxoacyl-ACP reductase (3-hydroxyoctanoyl-ACP) | H+_p+1 + NADPH + 3-oxo-octanoyl-ACP → NADP(+)_C21H28N7O17P3 + 3-hydroxyoctanoyl-ACP | mitochondria | - | YALI1_F37498g [YALI1F37498g] | -
R1402: 3-hydroxyacyl-thioester dehydratase (trans-oct-2-enoyl-ACP) | 3-hydroxyoctanoyl-ACP ⇌ H2O + trans-oct-2-enoyl-ACP | mitochondria | - | COBRAProtein75 [YALI1A20089g] | -
R1405: enoyl-ACP reductase (octanoyl-ACP) | H+_p+1 + NADPH + trans-oct-2-enoyl-ACP → NADP(+)_C21H28N7O17P3 + octanoyl-ACP | mitochondria | 1.3.1.104 | COBRAProtein76 [YALI1C26939g] | -
R78: acetyl-CoA ACP transacylase | acetyl-CoA + ACP1 ⇌ CoA + acetyl-ACP | mitochondria | 2.3.1.38, 1.3.1.104, 2.3.1.39 | (YALI1_F38317g [YALI1F38317g] and COBRAProtein75 [YALI1A20089g] and COBRAProtein76 [YALI1C26939g] and YALI1_D18037g [YALI1D18037g]) or (YALI1_D32594g [YALI1D32594g] and YALI1_F37498g [YALI1F37498g] and YALI1_E22262g [YALI1E22262g]) | -
R88: acetyl-CoA carboxylase | acetyl-CoA + ATP + bicarbonate + H+_p+1 → phosphate + ADP + malonyl-CoA | cytoplasm | 6.4.1.2 | YALI1_C15991g [YALI1C15991g] and YALI1_E35955g [YALI1E35955g] | -
R2003: Acetyl-CoA:malonate CoA-transferase | acetyl-CoA + malonate + 2 H+_p+1 ⇌ acetate + malonyl-CoA | cytoplasm | 2.8.3.3 | - | -
R2004: malonyl-CoA:pyruvate carboxytransferase | pyruvate + malonyl-CoA ⇌ acetyl-CoA + oxaloacetate | cytoplasm | 2.1.3.1 | - | -